One subsystem of blankName (saracardoso/Metabolic_Models), a genome-scale metabolic model of Homo sapiens: 8 reactions and 205 genes.

reaction | equation | compartment | EC | gene rule | PMID
MAR07624 | [protein]-omega-N-(ADP-D-ribosyl)-L-arginine + H2O → [protein]-L-arginine + ADP-ribose | cytosol | 3.2.2.19 | ADPRH | - Closed in the default model.
MAR07622 | [protein]-L-arginine + H2O → [protein]-L-citrulline + NH4+ | cytosol | 3.5.3.15 | PADI2 or PADI3 or PADI1 or PADI4 or PADI6 | - Closed in the default model.
MAR09735 | [protein]-L-citrulline + H2O → [protein] + citrulline | cytosol | - | - | - Closed in the default model.
MAR07282 | [protein] + asparagine → [protein]-L-asparagine + H2O | cytosol | - | - | - Closed in the default model.
MAR07621 | [protein] + arginine → [protein]-L-arginine + H2O | cytosol | - | - | - Closed in the default model.
MAR07626 | H2O + N(omega)-(ADP-D-ribosyl)-L-arginine → ADP-ribose + arginine | cytosol | 3.2.2.19 | ADPRH | - Closed in the default model.
MAR07617 | [protein]-L-tyrosine + ATP → [protein]-tyrosine-phosphate + ADP + H+ | cytosol | 2.7.10.1, 2.7.10.2, 2.7.12.1, 2.7.12.2 | (ERBB2 and EGFR) or (MAP2K2 and MAP2K1) or (PTK2B and EPHA1 and LCK) or (FLT4 and KDR) or FGR or MATK or DYRK4 or BTK or FYN or CLK1 or INSRR or MUSK or MAP2K3 or EPHA3 or ROS1 or STYK1 or TNK2 or LTK or ERBB3 or MAP2K4 or TIE1 or FGFR2 or FGFR3 or TESK2 or EPHA8 or TXK or MAP2K7 or FGFR1 or EPHA6 or TYRO3 or JAK2 or ABL1 or PTK6 or HCK or BMX or FLT1 or CSK or DYRK1B or TYK2 or JAK3 or MET or EPHB6 or TESK1 or MAP2K6 or FRK or PTK7 or TTK or CLK4 or ITK or PDGFRB or ZAP70 or EPHA4 or TEK or FLT3 or SRMS or DYRK2 or EPHB2 or PDGFRA or EPHA7 or TEC or BLK or MAP2K5 or IGF1R or NTRK3 or LMTK3 or EPHA2 or ABL2 or DYRK3 or EPHA5 or NTRK2 or FER or MERTK or EPHB1 or KIT or DYRK1A or FGFR4 or JAK1 or DDR2 or RYK or MST1R or LMTK2 or SYK or RET or AXL or SPRYD3 or PBK or ROR2 or PTK2 or ALK or INSR or PEAK1 or TNK1 or YES1 or CLK2 or ERBB4 or CLK3 or FES or CSF1R or EPHB3 or EPHA10 or ROR1 or EPHB4 or SRC or NTRK1 or DDR1 or INSL3 or LYN or PRAG1 | - Closed in the default model.
MAR07618 | [protein]-tyrosine-phosphate + H2O → [protein]-L-tyrosine + Pi | cytosol | 3.1.3.48 | PTPRN or PTPRU or EYA2 or PTPN3 or PTPN21 or PTPN18 or PTPN23 or CDC14A or DUSP13B or PTPRH or PTPRC or CDC14B or DUSP12 or SSH1 or PTPN4 or MTMR3 or CDKN3 or CDC25B or EYA1 or PTPRS or PTPRZ1 or DUSP3 or PTPMT1 or PTPN5 or DUSP16 or PTPN6 or PTP4A1 or EYA4 or EPM2A or DUSP22 or DNAJC6 or DUSP1 or DUSP4 or PTPRB or PTPN12 or STYXL1 or DUSP9 or PTPRE or PTPRA or DUSP26 or PTPN22 or DUSP5 or DUSP6 or SSH2 or PTPRF or DUSP10 or ACP1 or PTPN7 or DUSP11 or PTPRG or PTPRJ or DUSP15 or PTPRO or PTPN14 or PTPRK or PTPRR or PTPRD or PTPRN2 or DUSP2 or PTPDC1 or EYA3 or CDC25C or DUSP23 or DUSP19 or PTPN13 or CDC25A or DUSP7 or DUSP18 or PTPN9 or FRMPD2 or SSH3 or PTPRM or PTPN2 or PTPN11 or PTP4A2 or PTP4A3 or DUSP8 or DUSP28 or DUSP29 or DUSP21 or PTPRT or PTPN1 or STYXL2 or CHMP4A or TPTE or DUSP14 | - Closed in the default model.

Subsystem: Protein modification